# Glycine, serine and threonine metabolism - Saccharolobus islandicus LAL14/1
KEGG pathway sic00260
Organism: Saccharolobus islandicus LAL14/1 (Prokaryotes > Archaea > Thermoproteota > Saccharolobus)
The steps and any description are KEGG's general ones. This genome's genes are matched to them by orthology.
Class: Metabolism > Amino acid metabolism

Serine is derived from 3-phospho-D-glycerate, an intermediate of glycolysis, and glycine is derived from serine. Threonine is an essential amino acid, which animals cannot synthesize. In bacteria and plants, threonine is derived from aspartate.

## Threonine biosynthesis, aspartate => homoserine => threonine (module M00018, complete in this genome)
(1) L-Aspartate => 4-Phospho-L-aspartate. ATP + L-Aspartate <=> ADP + 4-Phospho-L-aspartate (R00480, EC 2.7.2.4). Catalysed by aspartate kinase: SiL_1199.
(2) 4-Phospho-L-aspartate => L-Aspartate 4-semialdehyde. L-Aspartate 4-semialdehyde + Orthophosphate + NADP+ <=> 4-Phospho-L-aspartate + NADPH + H+ (R02291, EC 1.2.1.11). Catalysed by aspartate-semialdehyde dehydrogenase: SiL_1200.
(3) L-Aspartate 4-semialdehyde <=> L-Homoserine. L-Homoserine + NAD+ <=> L-Aspartate 4-semialdehyde + NADH + H+ (R01773, EC 1.1.1.3). Catalysed by homoserine dehydrogenase: SiL_1358. Alternatively: L-Homoserine + NADP+ <=> L-Aspartate 4-semialdehyde + NADPH + H+ (R01775, EC 1.1.1.3). Catalysed by homoserine dehydrogenase: SiL_1358.
(4) L-Homoserine => O-Phospho-L-homoserine. ATP + L-Homoserine <=> ADP + O-Phospho-L-homoserine (R01771, EC 2.7.1.39). Catalysed by homoserine kinase: SiL_0157.
(5) O-Phospho-L-homoserine => L-Threonine. O-Phospho-L-homoserine + H2O <=> L-Threonine + Orthophosphate (R01466, EC 4.2.3.1). Catalysed by threonine synthase: SiL_1198, SiL_1504.

## Glycine cleavage system (module M00621, complete in this genome)
(1) Glycine + Lipoylprotein <=> [Protein]-S8-aminomethyldihydrolipoyllysine + CO2 (R03425, EC 1.4.4.2). Catalysed by glycine cleavage system P protein (glycine dehydrogenase) subunit 1: SiL_1162; glycine cleavage system P protein (glycine dehydrogenase) subunit 2: SiL_1163.
(2) [Protein]-S8-aminomethyldihydrolipoyllysine + Tetrahydrofolate <=> Dihydrolipoylprotein + 5,10-Methylenetetrahydrofolate + Ammonia (R04125, EC 2.1.2.10). Catalysed by glycine cleavage system T protein (aminomethyltransferase): SiL_1161.
(3) Dihydrolipoylprotein => Lipoylprotein. Dihydrolipoylprotein + NAD+ <=> Lipoylprotein + NADH + H+ (R03815, EC 1.8.1.4). Catalysed by dihydrolipoyl dehydrogenase: SiL_0985, SiL_2589.
(4) From the substrate of step 2: Glycine + Tetrahydrofolate => Ammonia + 5,10-Methylenetetrahydrofolate. Glycine + Tetrahydrofolate + NAD+ <=> 5,10-Methylenetetrahydrofolate + Ammonia + CO2 + NADH + H+ (R01221, EC 1.4.1.27). Catalysed by glycine cleavage system P protein (glycine dehydrogenase) subunit 1: SiL_1162; glycine cleavage system P protein (glycine dehydrogenase) subunit 2: SiL_1163; dihydrolipoyl dehydrogenase: SiL_0985, SiL_2589; glycine cleavage system T protein (aminomethyltransferase): SiL_1161; glycine cleavage system H protein: SiL_1003, SiL_1041, SiL_1160.

## Further reactions
  Glycine <=> L-Serine. 5,10-Methylenetetrahydrofolate + Glycine + H2O <=> Tetrahydrofolate + L-Serine (R00945, EC 2.1.2.1). Catalysed by glycine hydroxymethyltransferase: SiL_1460.
  L-Serine => Pyruvate. L-Serine <=> Pyruvate + Ammonia (R00220, EC 4.3.1.19). Catalysed by threonine dehydratase: SiL_1742.
  3-Phospho-D-glycerate <=> 3-Phosphonooxypyruvate. 3-Phospho-D-glycerate + NAD+ <=> 3-Phosphonooxypyruvate + NADH + H+ (R01513, EC 1.1.1.95). Catalysed by D-3-phosphoglycerate dehydrogenase / 2-oxoglutarate reductase: SiL_1175.
  L-Threonine => 2-Oxobutanoate. L-Threonine <=> 2-Oxobutanoate + Ammonia (R00996, EC 4.3.1.19). Catalysed by threonine dehydratase: SiL_1742.
  L-Serine => L-Tryptophan. L-Serine + Indoleglycerol phosphate <=> L-Tryptophan + D-Glyceraldehyde 3-phosphate + H2O (R02722, EC 4.2.1.20). Catalysed by tryptophan synthase alpha chain: SiL_1190; tryptophan synthase beta chain: SiL_0965, SiL_1191.
  D-Glycerate => 2-Phospho-D-glycerate. D-Glycerate + ATP <=> 2-Phospho-D-glycerate + ADP (R08572, EC 2.7.1.165). Catalysed by glycerate 2-kinase: SiL_1349.
  2-Phospho-D-glycerate <=> 3-Phospho-D-glycerate (R01518, EC 5.4.2.11, 5.4.2.12). Catalysed by 2,3-bisphosphoglycerate-dependent phosphoglycerate mutase: SiL_0052; 2,3-bisphosphoglycerate-independent phosphoglycerate mutase: SiL_1575.

## Modules complete in this genome
  Threonine biosynthesis, aspartate => homoserine => threonine (M00018)
  Glycine cleavage system (M00621)
